Organism: Bos taurus
Category: Metabolite Pathway / Metabolic
Propagated by homology from SMP0034739

## Description
A triglyceride (TG, triacylglycerol, TAG, or triacylglyceride) is an ester derived from glycerol and three fatty acids. Triglycerides are the main constituents of body fat in humans and other animals, as well as vegetable fat. They are also present in the blood to enable the bidirectional transference of adipose fat and blood glucose from the liver, and are a major component of human skin oils. (Wikipedia) De novo biosynthesis of triglycerides is also known as the phosphatidic acid pathway, and it is mainly associated with the liver and adipose tissue. All membrane-localized enzymes are coloured dark green in the image. First, dihydroxyacetone phosphate (or glycerone phosphate) from glycolysis is used by the cytosolic enzyme glycerol-3-phosphate dehydrogenase [NAD(+)] to synthesize sn-glycerol 3-phosphate. Second, the mitochondrial outer membrane enzyme glycerol-3-phosphate acyltransferase esterifies an acyl-group to the sn-1 position of sn-glycerol 3-phosphate to form 1-acyl-sn-glycerol 3-phosphate (lysophosphatidic acid or LPA). The next three steps are localized to the endoplasmic reticulum membrane. The enzyme 1-acyl-sn-glycerol-3-phosphate acyltransferase converts LPA into phosphatidic acid (1,2-diacyl-sn-glycerol 3-phosphate) by esterifying an acyl-group to the sn-2 position of the glycerol backbone. Next, magnesium-dependent phosphatidate phosphatase catalyzes the conversion of phosphatidic acid into diacylglycerol. Last, the enzyme diacylglycerol O-acyltransferase synthesizes triacylglycerol from diacylglycerol and a fatty acyl-CoA.

## Reactions among these elements
1. Dihydroxyacetone phosphate + NADH => Glycerol 3-phosphate + NAD; catalysed by Glycerol-3-phosphate dehydrogenase [NAD(+)], cytoplasmic (GPD1)
2. Eicosadienoyl-CoA + Glycerol 3-phosphate => Coenzyme A + LysoPA(20:2(11Z,14Z)/0:0); catalysed by Glycerol-3-phosphate acyltransferase (GNPAT)
3. LysoPA(20:2(11Z,14Z)/0:0) + Eicosapentaenoyl-CoA => Coenzyme A + PA(20:2(11Z,14Z)/20:5(5Z,8Z,11Z,14Z,17Z)); catalysed by 1-Acyl-sn-glycerol-3-phosphate acyltransferase (AGPAT1)
4. PA(20:2(11Z,14Z)/20:5(5Z,8Z,11Z,14Z,17Z)) + Water => DG(20:2(11Z,14Z)/20:5(5Z,8Z,11Z,14Z,17Z)/0:0) + Phosphate; catalysed by Phosphatidate phosphatase
5. DG(20:2(11Z,14Z)/20:5(5Z,8Z,11Z,14Z,17Z)/0:0) + Dihomo-γ-Linolenoyl-CoA => TG(20:2(11Z,14Z)/20:5(5Z,8Z,11Z,14Z,17Z)/20:3(8Z,11Z,14Z)) + Coenzyme A; catalysed by Diacylglycerol O-acyltransferase

## Proteins
Glycerol-3-phosphate dehydrogenase [NAD(+)], cytoplasmic (GPD1, Q5EA88)

## Metabolites
Coenzyme A; DG(20:2(11Z,14Z)/20:5(5Z,8Z,11Z,14Z,17Z)/0:0); Dihomo-γ-Linolenoyl-CoA; Dihydroxyacetone phosphate; Eicosadienoyl-CoA; Eicosapentaenoyl-CoA; Glycerol 3-phosphate; Hydrogen Ion; LysoPA(20:2(11Z,14Z)/0:0); NAD; NADH; PA(20:2(11Z,14Z)/20:5(5Z,8Z,11Z,14Z,17Z)); Phosphate; TG(20:2(11Z,14Z)/20:5(5Z,8Z,11Z,14Z,17Z)/20:3(8Z,11Z,14Z)); Water

## References
PMID 16305752, PMID 16276094, PMID 11860120, PMID 19393038, PMID 11827942, PMID 12077321

Pathway: De Novo Triacylglycerol Biosynthesis TG(20:2(11Z,14Z)/20:5(5Z,8Z,11Z,14Z,17Z)/20:3(8Z,11Z,14Z)) (SMP0160346)